AGORA2 Enterococcus faecium HF50106: genome-scale metabolic model of Enterococcus faecium HF50106 (version 2.01)
AGORA2 reconstructs the metabolism of human-associated microbes: drafts from KBase/ModelSEED refined with the DEMETER pipeline (Heinken et al. 2023, PMID 36658342).

The model has 1064 reactions, 936 metabolites and 715 genes. Metabolites by compartment: cytosol 786, extracellular space 150.

Subsystems (reactions, genes):
- Exchange/demand reaction: 163, 114
- Transport, extracellular: 155, 173
- Glycerophospholipid metabolism: 112, 20
- Fatty acid synthesis: 101, 6
- Cell wall biosynthesis: 57, 25
- Nucleotide interconversion: 57, 31
- Glycolysis/gluconeogenesis: 29, 38
- Pentose phosphate pathway: 24, 22
- Pyrimidine synthesis: 22, 16
- Ubiquinone and other terpenoid-quinone biosynthesis: 19, 2
- Pyruvate metabolism: 18, 19
- Peptide metabolism: 18, 3
- Methionine and cysteine metabolism: 12, 18
- Terpenoid backbone biosynthesis: 12, 5
- Arginine and proline metabolism: 11, 11
- Aminosugar metabolism: 11, 10
- Purine synthesis: 11, 12
- Phenylalanine metabolism: 11, 13
- Folate metabolism: 11, 12
- Starch and sucrose metabolism: 10, 10
- NAD metabolism: 10, 8
- Pentose and glucuronate interconversions: 9, 8
- CoA synthesis: 9, 10
- Fructose and mannose metabolism: 9, 9
- Plant polysaccharide degradation: 8, 4
- Glycine, serine, alanine, and threonine metabolism: 8, 8
- Lysine metabolism: 7, 6
- Purine catabolism: 7, 6
- Valine, leucine, and isoleucine metabolism: 7, 4
- Pyrimidine catabolism: 7, 6
- Citric acid cycle: 7, 6
- Galactose metabolism: 7, 9
- Vitamin B12 metabolism: 6, 0
- Alanine and aspartate metabolism: 6, 8
- Glutamate metabolism: 6, 6
- Reactions with no subsystem: 6, 6
- Tyrosine metabolism: 5, 8
- Glutathione metabolism: 5, 6
- Squalene and cholesterol synthesis: 5, 5
- Thiamine metabolism: 5, 6
- Propanoate metabolism: 4, 4
- Nucleotide salvage pathway: 4, 4
- Drug metabolism: 4, 2
- Cholesterol metabolism: 4, 4
- Vitamin B6 metabolism: 4, 5
- Vitamin B2 metabolism: 4, 7
- Bile acid metabolism: 4, 2
- Inositol phosphate metabolism: 3, 1
- Benzoate degradation: 2, 2
- Butanoate metabolism: 2, 1
- Fatty acid oxidation: 2, 4
- Nucleotide sugar metabolism: 2, 3
- Urea cycle: 2, 1
- Others: 2, 5
- ROS detoxification: 2, 2
- Glyoxylate and dicarboxylate metabolism: 2, 1
- Phosphonate and phosphinate metabolism: 1, 1
- Biotin metabolism: 1, 3
- Heme synthesis: 1, 1
- Heparan sulfate degradation: 1, 2
- tRNA Charging: 1, 1
- Miscellaneous: 1, 0
- Selenoamino acid metabolism: 1, 1
- Biosynthesis of siderophore group nonribosomal peptides: 1, 2
- Aminophosphonate metabolism: 1, 1
- Oxidative phosphorylation: 1, 1
- Lipoate metabolism: 1, 1
- Lipopolysaccharide biosynthesis: 1, 1
- Sulfur metabolism: 1, 2
- Unassigned: 1, 3